Purine metabolism in Gluconobacter oxydans (strain 621H)
Subsystem of Path2Models BMID000000140867, a genome-scale metabolic model of Gluconobacter oxydans (strain 621H). It holds 90 reactions and 102 genes.
The model assigns no subsystems; reactions are grouped by the KEGG pathway of their KEGG reaction, so a group may be only a fragment of its pathway. Arrows are two-way because the pipeline did not curate directions.

- pyruvate + ATP <-> H(+) + ADP + phosphoenolpyruvate in the intracellular. ATP:pyruvate 2-O-phosphotransferase (EC 2.7.1.40), encoded by GOX2250 or GOX1927 or MetaCyc_GHB3_2248_MONOMER.
- H(+) + pyruvate + GTP <-> H(+) + GDP(2-) + phosphoenolpyruvate in the intracellular. GTP:pyruvate 2-O-phosphotransferase (EC 2.7.1.40), encoded by GOX2250 or GOX1927.
- thioredoxin + GDP(2-) <-> thioredoxin disulfide + H2O + dGDP in the intracellular. 2'-Deoxyguanosine 5'-diphosphate:oxidized-thioredoxin 2'-oxidoreductase (EC 1.17.4.1), encoded by GOX1993 or GOX1994.
- dGDP + ADP <-> ATP + dGMP(2-) in the intracellular. ATP:dGMP phosphotransferase (EC 2.7.4.12, 2.7.4.8), encoded by GOX0989.
- H2O + dGTP(3-) <-> H(+) + diphosphate(3-) + dGMP(2-) in the intracellular. 2'-Deoxyguanosine 5'-triphosphate diphosphohydrolase (EC 3.5.4.25, 3.6.1.-, 3.6.1.19, 3.6.1.23, 3.6.1.55, 3.6.1.56), encoded by GOX1281.
- H2O + L-glutamine zwitterion + 5-phosphoribosyl diphosphate <-> diphosphate(3-) + 5-phosphonato-D-ribosylaminium(1-) + L-glutamate in the intracellular. 5-phosphoribosylamine:diphosphate phospho-alpha-D-ribosyltransferase (glutamate-amidating) (EC 2.4.2.14), encoded by GOX1640 or MetaCyc_GHB3_1638_MONOMER.
- H2O + 5'-xanthylate(2-) + ATP + L-glutamine zwitterion <-> 2 H(+) + diphosphate(3-) + GMP(3-) + AMP + L-glutamate in the intracellular. Xanthosine-5'-phosphate:L-glutamine amido-ligase (AMP-forming) (EC 6.3.4.1, 6.3.5.2), encoded by GOX1950 or MetaCyc_GHB3_1948_MONOMER.
- H2O + ATP + L-glutamine zwitterion + N(2)-formyl-N(1)-(5-phospho-D-ribosyl)glycinamide(2-) <-> H(+) + 2-(Formamido)-N1-(5-prime-phosphoribosyl)acetamidine + ADP + L-glutamate + phosphate in the intracellular. 5'-Phosphoribosylformylglycinamide:L-glutamine amido-ligase (ADP-forming) (EC 6.3.5.3), encoded by GOX2301 or GOX2303 or GOX2304 or MetaCyc_GHB3_2299_MONOMER or MetaCyc_GHB3_2301_MONOMER or MetaCyc_GHB3_2302_MONOMER.
- H(+) + ATP + 2-(Formamido)-N1-(5-prime-phosphoribosyl)acetamidine <-> H(+) + 5-amino-1-(5-phosphonato-D-ribosyl)imidazol-3-ium + ADP + phosphate in the intracellular. 2-(Formamido)-N1-(5-phosphoribosyl)acetamidine cyclo-ligase (ADP-forming) (EC 6.3.3.1), encoded by GOX1934 or MetaCyc_GHB3_1932_MONOMER.
- 2 H(+) + 5-carboxylatoamino-1-(5-O-phosphonato-D-ribosyl)imidazole(3-) + ADP + phosphate <-> ATP + 5-amino-1-(5-phosphonato-D-ribosyl)imidazol-3-ium + bicarbonate in the intracellular. 5-amino-1-(5-phospho-D-ribosyl)imidazole:carbon-dioxide ligase (ADP-forming) (EC 6.3.4.18), encoded by GOX2393 or MetaCyc_GHB3_2391_MONOMER.
- 2 H(+) + 5-amino-1-(5-phosphonato-D-ribosyl)imidazole-4-carboxylate <-> CO(2) + 5-amino-1-(5-phosphonato-D-ribosyl)imidazol-3-ium in the intracellular. 1-(5-phospho-D-ribosyl)-5-amino-4-imidazolecarboxylate carboxy-lyase (EC 4.1.1.21), encoded by MetaCyc_GHB3_2391_MONOMER or MetaCyc_GHB3_2392_MONOMER.
- 2 H(+) + H2O + allantoate <-> CO(2) + NH4(+) + (S)-2-ureidoglycine in the intracellular. allantoate amidinohydrolase (decarboxylating) (EC 3.5.3.9), encoded by GOX1297 or MetaCyc_GHB3_1295_MONOMER.
- H2O + (S)-2-ureidoglycine <-> NH4(+) + (-)-ureidoglycolate in the intracellular. Ureidoglycine aminohydrolase (EC 3.5.3.-, 3.5.3.9), no gene assigned.
- H(+) + H2O + 2'-deoxyadenosine <-> NH4(+) + 2'-deoxyinosine in the intracellular. Deoxyadenosine aminohydrolase (EC 3.5.4.17, 3.5.4.4), encoded by GOX1436 or MetaCyc_GHB3_1434_MONOMER.
- hypoxanthine + 2-deoxy-alpha-D-ribose 1-phosphate(2-) <-> phosphate + 2'-deoxyinosine in the intracellular. Deoxyinosine:orthophosphate ribosyltransferase (EC 2.4.2.1, 2.4.2.4), no gene assigned.
- H(+) + H2O + adenosine <-> NH4(+) + inosine in the intracellular. Adenosine aminohydrolase (EC 3.5.4.4), encoded by GOX1436 or MetaCyc_GHB3_1434_MONOMER.
- H2O + inosine <-> hypoxanthine + beta-D-ribose in the intracellular. Inosine ribohydrolase (EC 3.2.2.1, 3.2.2.2, 3.2.2.8), encoded by GOX0947.
- H2O + adenosine <-> adenine + beta-D-ribose in the intracellular. Adenosine ribohydrolase (EC 3.2.2.1, 3.2.2.7, 3.2.2.8), encoded by GOX0947.
- H2O + guanosine <-> guanine + beta-D-ribose in the intracellular. Guanosine ribohydrolase (EC 3.2.2.1, 3.2.2.2, 3.2.2.8), encoded by GOX0947.
- H2O + xanthosine <-> 9H-xanthine + beta-D-ribose in the intracellular. Xanthosine ribohydrolase (EC 3.2.2.1), encoded by GOX0947.
- H(+) + H2O + guanine <-> NH4(+) + 9H-xanthine in the intracellular. Guanine aminohydrolase (EC 3.5.4.3), encoded by GOX0898 or MetaCyc_GHB3_896_MONOMER.
- H(+) + adenine + H2O <-> NH4(+) + hypoxanthine in the intracellular. Adenine aminohydrolase (EC 3.5.4.2), encoded by GOX1719 or MetaCyc_GHB3_1717_MONOMER.
- H2O + hypoxanthine + NAD(+) <-> H(+) + NADH(2-) + 9H-xanthine in the intracellular. hypoxanthine:NAD+ oxidoreductase (EC 1.1.1.204, 1.17.1.4), encoded by GOX0653 or GOX0654 or GOX1494 or GOX1495 or MetaCyc_GHB3_651_MONOMER or MetaCyc_GHB3_652_MONOMER.
- H(+) + NADH(2-) + 5'-xanthylate(2-) <-> IMP(2-) + H2O + NAD(+) in the intracellular. IMP:NAD+ oxidoreductase (EC 1.1.1.205), encoded by GOX2265 or MetaCyc_GHB3_2263_MONOMER.
- H(+) + IMP(2-) + L-aspartate(1-) + GTP <-> 2 H(+) + GDP(2-) + N(6)-(1,2-dicarboxylatoethyl)-AMP(4-) + phosphate in the intracellular. IMP:L-aspartate ligase (GDP-forming) (EC 6.3.4.4), encoded by GOX1448 or MetaCyc_GHB3_1446_MONOMER.
- AMP + fumarate(2-) <-> N(6)-(1,2-dicarboxylatoethyl)-AMP(4-) in the intracellular. N6-(1,2-dicarboxyethyl)AMP AMP-lyase (fumarate-forming) (EC 4.3.2.2), encoded by GOX2299 or MetaCyc_GHB3_2297_MONOMER.
- H(+) + GMP(3-) + ATP <-> GDP(2-) + ADP in the intracellular. ATP:GMP phosphotransferase (EC 2.7.4.8), encoded by GOX0989 or MetaCyc_GHB3_987_MONOMER.
- A 3'-phosphopolynucleotide + phosphate <-> GDP(2-) + A 3'-phosphopolynucleotide in the intracellular. polyribonucleotide:phosphate guanylyltransferase (EC 2.7.7.8), encoded by GOX1586.
- A 3'-phosphopolynucleotide + phosphate <-> A 3'-phosphopolynucleotide + ADP in the intracellular. polyribonucleotide:phosphate adenylyltransferase (EC 2.7.7.8), encoded by GOX1586.
- ATP + A 3'-phosphopolynucleotide <-> diphosphate(3-) + A 3'-phosphopolynucleotide in the intracellular. ATP:polynucleotide adenylyltransferase (EC 2.7.7.19, 2.7.7.48, 2.7.7.6), encoded by GOX0356 or GOX0385 or GOX0386.
- A 3'-phosphopolynucleotide + GTP <-> diphosphate(3-) + A 3'-phosphopolynucleotide in the intracellular. GTP:RNA guanylyltransferase (DNA-directed) (EC 2.7.7.48, 2.7.7.6), encoded by GOX0356 or GOX0385 or GOX0386.
- ATP <-> diphosphate(3-) + 3',5'-cyclic AMP(1-) in the intracellular. ATP diphosphate-lyase (cyclizing; 3',5'-cyclic-AMP-forming) (EC 4.6.1.1), encoded by GOX2023 or MetaCyc_GHB3_2021_MONOMER.
- diphosphate(3-) + DNA <-> dATP + DNA in the intracellular. Deoxyadenosine 5'-triphosphate:DNA deoxynucleotidyltransferase (DNA-directed) (EC 2.7.7.7), encoded by GOX0002 or GOX0017 or GOX0076 or GOX0292 or GOX0412 or GOX0604 or GOX1724 or GOX1961.
- ATP + dADP <-> dATP + ADP in the intracellular. ATP:dADP phosphotransferase (EC 2.7.4.6), encoded by GOX1927 or GOX2250 or MetaCyc_GHB3_1925_MONOMER.
- pyruvate + dATP <-> H(+) + dADP + phosphoenolpyruvate in the intracellular. dATP:pyruvate 2-O-phosphotransferase (EC 2.7.1.40), encoded by GOX2250 or GOX1927.
- thioredoxin + ADP <-> thioredoxin disulfide + H2O + dADP in the intracellular. 2'-Deoxyadenosine 5'-diphosphate:oxidized-thioredoxin 2'-oxidoreductase (EC 1.17.4.1), encoded by GOX1993 or GOX1994 or MetaCyc_GHB3_1991_MONOMER or MetaCyc_GHB3_1992_MONOMER.
- dADP + ADP <-> ATP + dAMP in the intracellular. ATP:dAMP phosphotransferase (EC 2.7.4.11, 2.7.4.3), encoded by GOX0359.
- pyruvate + dGTP(3-) <-> H(+) + dGDP + phosphoenolpyruvate in the intracellular. dGTP:pyruvate 2-O-phosphotransferase (EC 2.7.1.40), encoded by GOX2250 or GOX1927.
- H(+) + ATP + dGDP <-> dGTP(3-) + ADP in the intracellular. ATP:dGDP phosphotransferase (EC 2.7.4.6), encoded by GOX1927 or GOX2250 or MetaCyc_GHB3_1925_MONOMER.
- diphosphate(3-) + DNA <-> dGTP(3-) + DNA in the intracellular. Deoxyguanosine 5'-triphosphate:DNA deoxynucleotidyltransferase (DNA-directed) (EC 2.7.7.7), encoded by GOX0002 or GOX0017 or GOX0076 or GOX0292 or GOX0412 or GOX0604 or GOX1724 or GOX1961.
- H2O + dGTP(3-) <-> H(+) + triphosphate(4-) + 2'-deoxyguanosine in the intracellular. dGTP triphosphohydrolase (EC 3.1.5.1), encoded by GOX1752 or MetaCyc_GHB3_1750_MONOMER.
- guanine + 2-deoxy-alpha-D-ribose 1-phosphate(2-) <-> 2'-deoxyguanosine + phosphate in the intracellular. Deoxyguanosine:orthophosphate ribosyltransferase (EC 2.4.2.1, 2.4.2.4), no gene assigned.
- adenine + 5-phosphoribosyl diphosphate <-> diphosphate(3-) + AMP in the intracellular. AMP:diphosphate phospho-D-ribosyltransferase (EC 2.4.2.7, 2.4.2.8), encoded by GOX0835 or MetaCyc_GHB3_833_MONOMER.
- 2 H(+) + diphosphate(3-) + GMP(3-) + AMP <-> NH4(+) + 5'-xanthylate(2-) + ATP in the intracellular. Xanthosine-5'-phosphate:ammonia ligase (AMP-forming) (EC 6.3.4.1, 6.3.5.2), encoded by GOX1950 or MetaCyc_GHB3_1948_MONOMER.
- 2 H(+) + carbamoyl phosphate(2-) + ADP <-> CO(2) + NH4(+) + ATP in the intracellular. ATP:carbamate phosphotransferase (EC 2.7.2.2), no gene assigned.
- H(+) + 5-hydroxy-2-oxo-4-ureido-2,5-dihydro-1H-imidazole-5-carboxylate <-> CO(2) + Allantoin in the intracellular. 2-oxo-4-hydroxy-4-carboxy-5-ureidoimidazoline decarboxylase (EC 4.1.1.-, 4.1.1.n1), encoded by GOX0903.
- H2O + Allantoin <-> H(+) + allantoate in the intracellular. Allantoin amidohydrolase (EC 3.5.2.5), encoded by MetaCyc_GHB3_1963_MONOMER.
- H(+) + diphosphate(3-) + 5'-xanthylate(2-) <-> XTP(3-) + H2O in the intracellular. XTP pyrophosphohydrolase (EC 3.6.1.-, 3.6.1.19), encoded by GOX1281.
- 9H-xanthine + 5-phosphoribosyl diphosphate <-> diphosphate(3-) + 5'-xanthylate(2-) in the intracellular. XMP:pyrophosphate phosphoribosyltransferase (EC 2.4.2.22, 2.4.2.8), encoded by GOX0174 or MetaCyc_GHB3_174_MONOMER.
- H(+) + ATP + sulfate <-> diphosphate(3-) + adenosine 5'-phosphosulfate in the intracellular. ATP:sulfate adenylyltransferase (EC 2.7.7.4), encoded by GOX0926 or GOX0927 or MetaCyc_GHB3_925_MONOMER.
- H(+) + 3'-phosphoadenosine-5'-phosphosulfate + ADP <-> adenosine 5'-phosphosulfate + ATP in the intracellular. ATP:adenylylsulfate 3'-phosphotransferase (EC 2.7.1.25), encoded by GOX0926 or GOX0295 or MetaCyc_GHB3_924_MONOMER.
- H2O + ITP(3-) <-> H(+) + diphosphate(3-) + IMP(2-) in the intracellular. Inosine 5'-triphosphate pyrophosphohydrolase (EC 3.6.1.-, 3.6.1.19, 3.6.1.8), encoded by GOX1443 or GOX1281.
- IMP(2-) + H2O <-> 5-formamido-1-(5-phospho-D-ribosyl)imidazole-4-carboxamide(2-) in the intracellular. IMP 1,2-hydrolase (decyclizing) (EC 2.1.2.3, 3.5.4.10), encoded by GOX0428 or MetaCyc_GHB3_428_MONOMER.
- 10-formyltetrahydrofolate(2-) + 5-amino-1-(5-phospho-D-ribosyl)imidazole-4-carboxamide(2-) <-> 5-formamido-1-(5-phospho-D-ribosyl)imidazole-4-carboxamide(2-) + (6S)-5,6,7,8-tetrahydrofolate in the intracellular. 10-Formyltetrahydrofolate:5'-phosphoribosyl-5-amino-4-imidazolecarboxamide formyltransferase (EC 2.1.2.3), encoded by GOX0428 or GOX1933 or MetaCyc_GHB3_428_MONOMER.
- ATP + 5-amino-1-(5-phospho-D-ribosyl)imidazole-4-carboxamide(2-) + formate <-> 5-formamido-1-(5-phospho-D-ribosyl)imidazole-4-carboxamide(2-) + ADP + phosphate in the intracellular. 5-formaminoimidazole-4-carboxamide-1-beta-D-ribofuranosyl 5'-monophosphate synthetase (EC 6.3.4.-), encoded by GOX0428.
- H(+) + N(2)-formyl-N(1)-(5-phospho-D-ribosyl)glycinamide(2-) + (6S)-5,6,7,8-tetrahydrofolate <-> 10-formyltetrahydrofolate(2-) + N(1)-(5-phospho-D-ribosyl)glycinamide(1-) in the intracellular. 10-Formyltetrahydrofolate:5'-phosphoribosylglycinamide formyltransferase (EC 2.1.2.2), encoded by GOX1933 or GOX0428 or MetaCyc_GHB3_1931_MONOMER.
- H(+) + N(1)-(5-phospho-D-ribosyl)glycinamide(1-) + ADP + phosphate <-> glycine + ATP + 5-phosphonato-D-ribosylaminium(1-) in the intracellular. 5-Phospho-D-ribosylamine:glycine ligase (ADP-forming) (EC 6.3.4.13), encoded by GOX1728 or MetaCyc_GHB3_1726_MONOMER.
- hypoxanthine + 5-phosphoribosyl diphosphate <-> diphosphate(3-) + IMP(2-) in the intracellular. IMP:diphosphate phospho-D-ribosyltransferase (EC 2.4.2.8), no gene assigned.
- H2O + GTP <-> H(+) + diphosphate(3-) + GMP(3-) in the intracellular. GTP diphosphohydrolase (diphosphate-forming) (EC 3.5.4.25, 3.6.1.19, 3.6.1.55, 3.6.1.8, 3.6.1.9), encoded by GOX1443 or GOX1281.
- guanine + 5-phosphoribosyl diphosphate <-> diphosphate(3-) + GMP(3-) in the intracellular. GMP:diphosphate 5-phospho-alpha-D-ribosyltransferase (EC 2.4.2.22, 2.4.2.7, 2.4.2.8), encoded by GOX0174 or GOX0835.
- H2O + ATP <-> H(+) + diphosphate(3-) + AMP in the intracellular. ATP diphosphohydrolase (diphosphate-forming) (EC 3.6.1.8, 6.5.1.1, 6.5.1.3), encoded by GOX1443.
- dITP + H2O <-> H(+) + diphosphate(3-) + dIMP in the intracellular. 2'-Deoxyinosine-5'-triphosphate pyrophosphohydrolase (EC 3.6.1.-, 3.6.1.19), encoded by GOX1281.
- diphosphate(3-) + 3',5'-cyclic GMP(1-) <-> GTP in the intracellular. GTP diphosphate-lyase (cyclizing; 3',5'-cyclic-GMP-forming) (EC 4.6.1.1, 4.6.1.2), encoded by GOX2023.
- 5-phosphoribosyl diphosphate + 5-amino-4-imidazolecarboxyamide <-> diphosphate(3-) + 5-amino-1-(5-phospho-D-ribosyl)imidazole-4-carboxamide(2-) in the intracellular. 1-(5'-Phosphoribosyl)-5-amino-4-imidazolecarboxamide:pyrophosphate phosphoribosyltransferase (EC 2.4.2.7), encoded by GOX0835.
- (2S)-2-[5-amino-1-(5-O-phosphonato-beta-D-ribosyl)imidazole-4-carboxamido]succinate <-> 5-amino-1-(5-phospho-D-ribosyl)imidazole-4-carboxamide(2-) + fumarate(2-) in the intracellular. 1-(5'-Phosphoribosyl)-5-amino-4-(N-succinocarboxamide)-imidazole AMP-lyase (EC 4.3.2.2), encoded by GOX2299 or MetaCyc_GHB3_2297_MONOMER.
- H(+) + guanosine 3',5'-bis(diphosphate) + H2O <-> diphosphate(3-) + GDP(2-) in the intracellular. guanosine-3',5'-bis(diphosphate) 3'-diphosphohydrolase (EC 3.1.7.2), encoded by MetaCyc_GHB3_1805_MONOMER.
- H(+) + GTP + ADP <-> ATP + GDP(2-) in the intracellular. ATP:GDP phosphotransferase (EC 2.7.4.6, 2.7.4.8), encoded by GOX1927 or GOX2250.
- H(+) + H2O + GTP <-> H(+) + GDP(2-) + phosphate in the intracellular. GTP phosphohydrolase (EC 3.6.1.15, 3.6.1.3, 3.6.1.5, 3.6.5.-, 3.6.5.1, 3.6.5.2, 3.6.5.3, 3.6.5.4, 3.6.5.5, 3.6.5.6, 3.6.5.n1), encoded by MetaCyc_GHB3_141_MONOMER or MetaCyc_GHB3_1074_MONOMER or MetaCyc_GHB3_382_MONOMER.
- H2O + 5'-xanthylate(2-) <-> xanthosine + phosphate in the intracellular. Xanthosine 5'-phosphate phosphohydrolase (EC 3.1.3.5), no gene assigned.
- 9H-xanthine + alpha-D-ribose 1-phosphate(2-) <-> xanthosine + phosphate in the intracellular. Xanthosine:orthophosphate ribosyltransferase (EC 2.4.2.-, 2.4.2.1), no gene assigned.
- H(+) + NADH(2-) + 7,9-dihydro-1H-purine-2,6,8(3H)-trione <-> 9H-xanthine + H2O + NAD(+) in the intracellular. xanthine:NAD+ oxidoreductase (EC 1.1.1.204, 1.17.1.4), encoded by GOX0653 or GOX0654 or GOX1494 or GOX1495.
- H2O + hypoxanthine + dioxygen <-> 9H-xanthine + hydrogen peroxide in the intracellular. Hypoxanthine:oxygen oxidoreductase (EC 1.17.1.4, 1.17.3.2, 1.2.3.11), encoded by GOX0653 or GOX0654 or GOX1494 or GOX1495.
- hydrogen peroxide + 7,9-dihydro-1H-purine-2,6,8(3H)-trione <-> 9H-xanthine + H2O + dioxygen in the intracellular. Xanthine:oxygen oxidoreductase (EC 1.17.3.2), encoded by GOX0653 or GOX0654 or GOX1494 or GOX1495.
- hypoxanthine + alpha-D-ribose 1-phosphate(2-) <-> inosine + phosphate in the intracellular. inosine:phosphate alpha-D-ribosyltransferase (EC 2.4.2.1, 2.4.2.15, 2.4.2.44), no gene assigned.
- guanine + alpha-D-ribose 1-phosphate(2-) <-> guanosine + phosphate in the intracellular. guanosine:phosphate alpha-D-ribosyltransferase (EC 2.4.2.1, 2.4.2.15), no gene assigned.
- adenosine + phosphate <-> adenine + alpha-D-ribose 1-phosphate(2-) in the intracellular. Adenosine:phosphate alpha-D-ribosyltransferase (EC 2.4.2.1, 2.4.2.28), encoded by GOX0947.
- adenine + 2-deoxy-alpha-D-ribose 1-phosphate(2-) <-> 2'-deoxyadenosine + phosphate in the intracellular. Deoxyadenosine:orthophosphate ribosyltransferase (EC 2.4.2.1, 2.4.2.4), no gene assigned.
- H(+) + AMP + 5-phosphoribosyl diphosphate <-> ATP + D-ribose 5-phosphate in the intracellular. ATP:D-ribose-5-phosphate diphosphotransferase (EC 2.7.6.1), encoded by GOX0964 or MetaCyc_GHB3_962_MONOMER.
- H2O + ADP-D-ribose <-> 2 H(+) + AMP + D-ribose 5-phosphate in the intracellular. ADP-ribose ribophosphohydrolase (EC 3.6.1.-, 3.6.1.13, 3.6.1.21, 3.6.1.53), encoded by GOX0843 or MetaCyc_GHB3_841_MONOMER.
- H(+) + (2S)-2-[5-amino-1-(5-O-phosphonato-beta-D-ribosyl)imidazole-4-carboxamido]succinate + ADP + phosphate <-> ATP + L-aspartate(1-) + 5-amino-1-(5-phosphonato-D-ribosyl)imidazole-4-carboxylate in the intracellular. 1-(5-Phosphoribosyl)-5-amino-4-carboxyimidazole:L-aspartate ligase (ADP-forming) (EC 6.3.2.6), encoded by GOX2300 or MetaCyc_GHB3_2298_MONOMER.
- 5-amino-1-(5-phosphonato-D-ribosyl)imidazole-4-carboxylate <-> 5-carboxylatoamino-1-(5-O-phosphonato-D-ribosyl)imidazole(3-) in the intracellular. 5-carboxyamino-1-(5-phospho-D-ribosyl)imidazole carboxymutase (EC 5.4.99.18), encoded by GOX2394 or MetaCyc_GHB3_2392_MONOMER.
- ATP + ADP <-> ATP + ADP in the intracellular. ATP:ADP phosphatransferase (EC 2.4.2.12, 2.7.4.6, 3.6.4.10), encoded by GOX1927 or GOX2250.
- AMP + ATP <-> 2 ADP in the intracellular. ATP:AMP phosphotransferase (EC 2.7.4.3), encoded by GOX0359 or MetaCyc_GHB3_359_MONOMER.
- H(+) + ATP + IDP <-> ITP(3-) + ADP in the intracellular. ATP:IDP phosphotransferase (EC 2.7.4.6), encoded by GOX1927.
- H(+) + 5-hydroxy-2-oxo-4-ureido-2,5-dihydro-1H-imidazole-5-carboxylate <-> 5-hydroxyisouric acid + H2O in the intracellular. 5-hydroxyisourate amidohydrolase (EC 3.5.2.17), encoded by GOX0902.
- 2 H(+) + guanosine 3',5'-bis(diphosphate) + phosphate <-> H(+) + guanosine 3'-diphosphate 5'-triphosphate + H2O in the intracellular. guanosine 3'-diphosphate 5'-triphosphate 5'-phosphohydrolase (EC 3.6.1.11, 3.6.1.40), encoded by GOX1937 or GOX2263.
- H(+) + AMP + guanosine 3'-diphosphate 5'-triphosphate <-> ATP + GTP in the intracellular. ATP:GTP 3'-diphosphotransferase (EC 2.7.6.5), encoded by GOX1807 or MetaCyc_GHB3_1805_MONOMER.
- H2O + ATP <-> H(+) + ADP + phosphate in the intracellular. ATP phosphohydrolase (EC 3.6.3.6), encoded by GOX1443 or MetaCyc_GHB3_1760_MONOMER or MetaCyc_GHB3_1279_MONOMER or MetaCyc_GHB3_2521_MONOMER or MetaCyc_GHB3_2388_MONOMER.
- dIDP + ATP <-> dITP + ADP in the intracellular. ATP:dIDP phosphotransferase (EC 2.7.4.6), encoded by GOX1927.
- adenosine + phosphate <-> AMP + H2O in the intracellular. Adenosine 5'-monophosphate phosphohydrolase (EC 3.1.3.1, 3.1.3.2, 3.1.3.31, 3.1.3.5, 3.1.3.6, 3.6.1.11, 3.6.1.5, 3.6.1.9), no gene assigned.

Genes: GOX2250, GOX1927, MetaCyc_GHB3_2248_MONOMER, GOX0964, MetaCyc_GHB3_962_MONOMER, GOX1993, GOX1994, GOX1297, MetaCyc_GHB3_1295_MONOMER, GOX1640, MetaCyc_GHB3_1638_MONOMER, GOX1728, MetaCyc_GHB3_1726_MONOMER, GOX1933, GOX0428, MetaCyc_GHB3_1931_MONOMER, GOX1934, MetaCyc_GHB3_1932_MONOMER, MetaCyc_GHB3_428_MONOMER, GOX2299, MetaCyc_GHB3_2297_MONOMER, GOX2300, MetaCyc_GHB3_2298_MONOMER, GOX1586, GOX2023, MetaCyc_GHB3_2021_MONOMER, GOX0356, GOX0385, GOX0386, GOX0002, GOX0017, GOX0076, GOX0292, GOX0412, GOX0604, GOX1724, GOX1961, MetaCyc_GHB3_1925_MONOMER, MetaCyc_GHB3_1991_MONOMER, MetaCyc_GHB3_1992_MONOMER, GOX0359, MetaCyc_GHB3_359_MONOMER, GOX1448, MetaCyc_GHB3_1446_MONOMER, GOX0835, MetaCyc_GHB3_833_MONOMER, GOX1436, MetaCyc_GHB3_1434_MONOMER, GOX0947, GOX1719, MetaCyc_GHB3_1717_MONOMER, GOX2265, MetaCyc_GHB3_2263_MONOMER, GOX1950, MetaCyc_GHB3_1948_MONOMER, GOX0989, MetaCyc_GHB3_987_MONOMER, GOX0898, MetaCyc_GHB3_896_MONOMER, GOX0902, GOX1937, GOX2263, GOX1807, MetaCyc_GHB3_1805_MONOMER, GOX0926, GOX0927, MetaCyc_GHB3_925_MONOMER, GOX0295, MetaCyc_GHB3_924_MONOMER, GOX0653, GOX0654, GOX1494, GOX1495, MetaCyc_GHB3_651_MONOMER, MetaCyc_GHB3_652_MONOMER, GOX2301, GOX2303, GOX2304, MetaCyc_GHB3_2299_MONOMER, MetaCyc_GHB3_2301_MONOMER, MetaCyc_GHB3_2302_MONOMER, GOX1443, GOX1281, GOX0174, MetaCyc_GHB3_174_MONOMER, GOX1752, MetaCyc_GHB3_1750_MONOMER, MetaCyc_GHB3_1760_MONOMER, MetaCyc_GHB3_1279_MONOMER, MetaCyc_GHB3_2521_MONOMER, MetaCyc_GHB3_2388_MONOMER, GOX0843, MetaCyc_GHB3_841_MONOMER, GOX2393, MetaCyc_GHB3_2391_MONOMER, GOX2394, MetaCyc_GHB3_2392_MONOMER, GOX0903, MetaCyc_GHB3_141_MONOMER, MetaCyc_GHB3_1074_MONOMER, MetaCyc_GHB3_382_MONOMER, MetaCyc_GHB3_1963_MONOMER